One subsystem of blankName (saracardoso/Metabolic_Models), a genome-scale metabolic model of Homo sapiens: 6 reactions and 7 genes.

- PC-LD pool + retinol => 2-lysolecithin pool + retinyl-ester in the cytosol. Lecithin Retinol Acyltransferase, encoded by LRAT. PMID 14596594, 1503811, 15474300.
- 11-cis-retinol + PC-LD pool => 2-lysolecithin pool + retinyl-ester in the cytosol. Lecithin Retinol Acyltransferase (11-Cis) (EC 1.14.14.1), no gene assigned. PMID 1503811. Closed in the default model.
- 9-cis-retinol + PC-LD pool => 2-lysolecithin pool + Fatty Acid 9-Cis-Retinol in the cytosol. Lecithin Retinol Acyltransferase (9-Cis) (EC 5.4.99.7), no gene assigned. PMID 1503811. Closed in the default model.
- 9-cis-retinol + NADP+ => 9-cis-retinal + H+ + NADPH in the cytosol. Retinol Dehydrogenase (9-Cis, NADPH) (EC 1.1.1.105), encoded by RDH11 or RDH8 or RDH12 or RDH13 or SDR16C5 or RDH14. PMID 12226107, 12372410, 12435598, 1503811, 15258582, 15322982. Closed in the default model.
- 9-cis-retinal + H+ + NADPH + O2 => 4-OH-retinal + H2O + NADP+ in the cytosol. RE1906C (EC 2.5.1.18), no gene assigned. PMID 9647871. Closed in the default model.
- 11-cis-retinal + H+ + NADPH + O2 => 4-OH-9-cis-retinal + H2O + NADP+ in the cytosol. RE1905C (EC 2.5.1.18), no gene assigned. PMID 9647871.

Genes: LRAT, RDH11, RDH8, RDH12, RDH13, SDR16C5, RDH14

Subsystem: Vitamin A metabolism